Carbon fixation in photosynthetic organisms in Helicobacter pylori (strain ATCC 700392 / 26695)
Subsystem of Path2Models BMID000000140733, a genome-scale metabolic model of Helicobacter pylori (strain ATCC 700392 / 26695). It holds 13 reactions and 11 genes.
The model assigns no subsystems; reactions are grouped by the KEGG pathway of their KEGG reaction, so a group may be only a fragment of its pathway. Arrows are two-way because the pipeline did not curate directions.

1. D-fructose-1,6-bisphosphate D-glyceraldehyde-3-phosphate-lyase (glycerone-phosphate-forming) (MNXR2184_i), EC 4.1.2.13
   D-fructofuranose 1,6-bisphosphate(4-) <=> D-glyceraldehyde 3-phosphate + glycerone phosphate  (intracellular)
   Genes: HP0176
   KEGG R01068, R01070

2. D-glyceraldehyde-3-phosphate:NAD+ oxidoreductase (phosphorylating) (MNXR2549_i), EC 1.2.1.12, 1.2.1.13, 1.2.1.59
   H(+) + NADH(2-) + 3-phosphonato-D-glyceroyl phosphate(4-) <=> D-glyceraldehyde 3-phosphate + NAD(+) + phosphate  (intracellular)
   Genes: HP0921 or HP1346
   KEGG R01061

3. D-glyceraldehyde-3-phosphate aldose-ketose-isomerase (MNXR5115_i), EC 5.3.1.1
   glycerone phosphate <=> D-glyceraldehyde 3-phosphate  (intracellular)
   Genes: HP0194
   KEGG R01015

4. Sedoheptulose-7-phosphate:D-glyceraldehyde-3-phosphate glycolaldehyde transferase (MNXR56324_i), EC 2.2.1.1
   sedoheptulose 7-phosphate(2-) + D-glyceraldehyde 3-phosphate <=> D-xylulose 5-phosphate(2-) + D-ribose 5-phosphate  (intracellular)
   Genes: HP1088
   KEGG R01641

5. D-ribose-5-phosphate aldose-ketose-isomerase (MNXR55894_i), EC 5.3.1.20, 5.3.1.6
   D-ribulose 5-phosphate(2-) <=> D-ribose 5-phosphate  (intracellular)
   Genes: HP0574
   KEGG R01056

6. D-Ribulose-5-phosphate 3-epimerase (MNXR4653_i), EC 5.1.3.1
   D-xylulose 5-phosphate(2-) <=> D-ribulose 5-phosphate(2-)  (intracellular)
   Genes: HP1386
   KEGG R01529

7. D-Fructose 6-phosphate:D-glyceraldehyde-3-phosphate glycolaldehyde transferase (MNXR35646_i), EC 2.2.1.1
   D-xylulose 5-phosphate(2-) + D-erythrose 4-phosphate(2-) <=> D-glyceraldehyde 3-phosphate + beta-D-fructofuranose 6-phosphate(2-)  (intracellular)
   Genes: HP1088
   KEGG R01067, R01830

8. D-glyceraldehyde-3-phosphate:NADP+ oxidoreductase (phosphorylating) (MNXR2550_i), EC 1.2.1.13, 1.2.1.59
   H(+) + 3-phosphonato-D-glyceroyl phosphate(4-) + NADPH <=> NADP(+) + D-glyceraldehyde 3-phosphate + phosphate  (intracellular)
   Genes: HP0921 or HP1346
   KEGG R01063

9. D-Fructose-1,6-bisphosphate 1-phosphohydrolase (MNXR39683_i), EC 3.1.3.11
   H2O + D-fructofuranose 1,6-bisphosphate(4-) <=> beta-D-fructofuranose 6-phosphate(2-) + phosphate  (intracellular)
   Genes: HP1385
   KEGG R00762, R04780

10. Sedoheptulose 1,7-bisphosphate D-glyceraldehyde-3-phosphate-lyase (MNXR2186_i), EC 4.1.2.-, 4.1.2.13
   D-erythrose 4-phosphate(2-) + glycerone phosphate <=> sedoheptulose 1,7-bisphosphate(4-)  (intracellular)
   Genes: HP0176
   KEGG R01829

11. ATP:3-phospho-D-glycerate 1-phosphotransferase (MNXR4189_i), EC 2.7.2.3
   3-phosphonato-D-glyceroyl phosphate(4-) + ADP <=> 3-phospho-D-glycerate + ATP  (intracellular)
   Genes: HP1345
   KEGG R01512

12. L-Aspartate:2-oxoglutarate aminotransferase (MNXR32641_i), EC 2.6.1.1
   oxaloacetate + L-glutamate <=> 2-oxoglutarate + L-aspartate(1-)  (intracellular)
   Genes: HP0672
   KEGG R00355

13. L-Alanine:2-oxoglutarate aminotransferase (MNXR32635_i), EC 2.6.1.2
   pyruvate + L-glutamate <=> 2-oxoglutarate + L-alanine zwitterion  (intracellular)
   Genes: HP1398 or HP0672
   KEGG R00258

Genes: HP0176, HP0921, HP1346, HP0194, HP1385, HP1345, HP1088, HP0574, HP1386, HP0672, HP1398